Pathway: Metabolic pathways - Pirellulimonas nuda (part 4 of 7)
KEGG pathway pnd01100
Organism: Pirellulimonas nuda (Prokaryotes > Bacteria > Planctomycetota > Pirellulimonas)
Derived from the reference map by orthology, which does not show that the pathway is active here.

## Adenine ribonucleotide degradation, AMP => Urate (module M00958, partly present)
(3) From the substrate of step 1: AMP <=> Adenosine. AMP + H2O <=> Adenosine + Orthophosphate (R00183, EC 3.1.3.5). Catalysed by 5'-nucleotidase: yutF; 5'/3'-nucleotidase: surE.
(4) Adenosine <=> Inosine. Reaction R01560. No gene is listed for this step.
(5) Inosine <=> Hypoxanthine. Inosine + Orthophosphate <=> Hypoxanthine + alpha-D-Ribose 1-phosphate (R01863, EC 2.4.2.1). Catalysed by purine-nucleoside phosphorylase: punA_1 (Pla175_33470), punA_2 (Pla175_33480); purine/pyrimidine-nucleoside phosphorylase: Pla175_11420.
(6) Hypoxanthine <=> Xanthine. Hypoxanthine + NAD+ + H2O <=> Xanthine + NADH + H+ (R01768, EC 1.17.1.4). Catalysed by xanthine dehydrogenase small subunit: kdhB; xanthine dehydrogenase large subunit: mop.
(7) Xanthine <=> Urate. Reaction R02103 (kdhB, mop), as in step 1 of module M00546.

## Menaquinone biosynthesis, futalosine pathway (module M00930, partly present)
(1) Chorismate <=> 3-[(1-Carboxyvinyl)oxy]benzoate. Chorismate <=> 3-[(1-Carboxyvinyl)oxy]benzoate + H2O (R10666, EC 4.2.1.151). Catalysed by chorismate dehydratase: mqnA (Pla175_20830).
(2) 3-[(1-Carboxyvinyl)oxy]benzoate <=> 6-Amino-6-deoxyfutalosine. S-Adenosyl-L-methionine + 3-[(1-Carboxyvinyl)oxy]benzoate + H2O <=> 6-Amino-6-deoxyfutalosine + L-Methionine + HCO3- (R10667, EC 2.5.1.120). Catalysed by aminodeoxyfutalosine synthase: mqnE_1 (Pla175_15020).
(3) 6-Amino-6-deoxyfutalosine <=> Futalosine. 6-Amino-6-deoxyfutalosine + H2O <=> Futalosine + Ammonia (R10695, EC 3.5.4.40). Catalysed by aminodeoxyfutalosine deaminase: Pla175_20870.
(4) Futalosine <=> Dehypoxanthine futalosine. Reaction R08587. No gene is listed for this step.
(5) Dehypoxanthine futalosine <=> Cyclic dehypoxanthine futalosine. Dehypoxanthine futalosine + S-Adenosyl-L-methionine <=> Cyclic dehypoxanthine futalosine + 5'-Deoxyadenosine + L-Methionine (R08588, EC 1.21.98.1). Catalysed by cyclic dehypoxanthinyl futalosine synthase: mqnE_2 (Pla175_20840).
(6) Cyclic dehypoxanthine futalosine <=> 1,4-Dihydroxy-6-naphthoate. Cyclic dehypoxanthine futalosine <=> 1,4-Dihydroxy-6-naphthoate + Glycerone (R08589, EC 4.1.99.29). Catalysed by 5,8-dihydroxy-2-naphthoate synthase: mqnD (Pla175_51640).

## Deoxyribonucleotide biosynthesis, ADP/GDP/CDP/UDP => dATP/dGTP/dCTP/dUTP (module M00053, partly present)
(1) ADP <=> dADP. Reaction R02017. No gene is listed for this step.
(2) dADP <=> dATP. ATP + dADP <=> ADP + dATP (R01137, EC 2.7.4.6). Catalysed by nucleoside-diphosphate kinase: ndk.
(3) New starting compound: GDP <=> dGDP. Reaction R02019. No gene is listed for this step.
(4) dGDP <=> dGTP. ATP + dGDP <=> ADP + dGTP (R01857, EC 2.7.4.6). Catalysed by nucleoside-diphosphate kinase: ndk.
(5) New starting compound: CDP <=> dCDP. Reaction R02024. No gene is listed for this step.
(6) dCDP <=> dCTP. ATP + dCDP <=> ADP + dCTP (R02326, EC 2.7.4.6). Catalysed by nucleoside-diphosphate kinase: ndk.
(7) New starting compound: UDP <=> dUDP. Reaction R02018. No gene is listed for this step.
(8) dUDP <=> dUTP. ATP + dUDP <=> ADP + dUTP (R02331, EC 2.7.4.6). Catalysed by nucleoside-diphosphate kinase: ndk.

## Leucine degradation, leucine => acetoacetate + acetyl-CoA (module M00036, partly present)
(1) L-Leucine <=> 4-Methyl-2-oxopentanoate. L-Leucine + 2-Oxoglutarate <=> 4-Methyl-2-oxopentanoate + L-Glutamate (R01090, EC 2.6.1.42). Catalysed by branched-chain amino acid aminotransferase: ilvE.
(2) 4-Methyl-2-oxopentanoate + Enzyme N6-(lipoyl)lysine => [Dihydrolipoyllysine-residue (2-methylpropanoyl)transferase] S-(3-methylbutanoyl)dihydrolipoyllysine. Reaction R07601 then R07602. No gene is listed for this step.
(3) [Dihydrolipoyllysine-residue (2-methylpropanoyl)transferase] S-(3-methylbutanoyl)dihydrolipoyllysine <=> 3-Methylbutanoyl-CoA + Enzyme N6-(dihydrolipoyl)lysine. Reaction R04097. No gene is listed for this step.
(4) Enzyme N6-(dihydrolipoyl)lysine <=> Enzyme N6-(lipoyl)lysine. Reaction R07618 (lpdA, lpd3), as in step 6 of module M00009.
(5) From the product of step 3: 3-Methylbutanoyl-CoA <=> 3-Methylcrotonyl-CoA. 3-Methylbutanoyl-CoA + FAD <=> 3-Methylcrotonyl-CoA + FADH2 (R04095, EC 1.3.8.4). Catalysed by isovaleryl-CoA dehydrogenase: acd (Pla175_04410).
(6) 3-Methylcrotonyl-CoA <=> 3-Methylglutaconyl-CoA. Reaction R04138. No gene is listed for this step.
(7) 3-Methylglutaconyl-CoA <=> (S)-3-Hydroxy-3-methylglutaryl-CoA. (S)-3-Hydroxy-3-methylglutaryl-CoA <=> 3-Methylglutaconyl-CoA + H2O (R02085, EC 4.2.1.18). Catalysed by methylglutaconyl-CoA hydratase: paaF (Pla175_43030).
(8) (S)-3-Hydroxy-3-methylglutaryl-CoA <=> Acetoacetate. Reaction R01360. No gene is listed for this step.

## Pantothenate biosynthesis, valine/L-aspartate => pantothenate (module M00119, partly present)
(1) L-Valine <=> 3-Methyl-2-oxobutanoic acid. Reaction R01214 (ilvE), as in step 5 of module M00019.
(2) 3-Methyl-2-oxobutanoic acid <=> 2-Dehydropantoate. 5,10-Methylenetetrahydrofolate + 3-Methyl-2-oxobutanoic acid + H2O <=> Tetrahydrofolate + 2-Dehydropantoate (R01226, EC 2.1.2.11). Catalysed by 3-methyl-2-oxobutanoate hydroxymethyltransferase: panB (Pla175_41290).
(3) 2-Dehydropantoate <=> (R)-Pantoate. Reaction R02472. No gene is listed for this step.
(4) New starting compound: L-Aspartate <=> beta-Alanine. L-Aspartate <=> beta-Alanine + CO2 (R00489, EC 4.1.1.15). Catalysed by glutamate decarboxylase: gadB (Pla175_20940).
(5) (R)-Pantoate + beta-Alanine <=> Pantothenate. ATP + (R)-Pantoate + beta-Alanine <=> AMP + Diphosphate + Pantothenate (R02473, EC 6.3.2.1). Catalysed by pantoate--beta-alanine ligase: panC (Pla175_04510).

## Pyridoxal phosphate biosynthesis, erythrose-4P => pyridoxal-P (module M00124, partly present)
(1) D-Erythrose 4-phosphate <=> 4-Phospho-D-erythronate. Reaction R01825. No gene is listed for this step.
(2) 4-Phospho-D-erythronate <=> 2-Oxo-3-hydroxy-4-phosphobutanoate. Reaction R04210. No gene is listed for this step.
(3) 2-Oxo-3-hydroxy-4-phosphobutanoate <=> O-Phospho-4-hydroxy-L-threonine. O-Phospho-4-hydroxy-L-threonine + 2-Oxoglutarate <=> 2-Oxo-3-hydroxy-4-phosphobutanoate + L-Glutamate (R05085, EC 2.6.1.52). Catalysed by phosphoserine aminotransferase: serC (Pla175_10670).
(4) O-Phospho-4-hydroxy-L-threonine <=> 2-Amino-3-oxo-4-phosphonooxybutyrate. O-Phospho-4-hydroxy-L-threonine + NAD+ <=> 2-Amino-3-oxo-4-phosphonooxybutyrate + NADH + H+ (R05681, EC 1.1.1.262). Catalysed by 4-hydroxythreonine-4-phosphate dehydrogenase: pdxA_2 (Pla175_19370).
(5) 2-Amino-3-oxo-4-phosphonooxybutyrate <=> 3-Amino-2-oxopropyl phosphate. 2-Amino-3-oxo-4-phosphonooxybutyrate <=> 3-Amino-2-oxopropyl phosphate + CO2 (R07406, EC 1.1.1.262). Catalysed by 4-hydroxythreonine-4-phosphate dehydrogenase: pdxA_2.
(6) 3-Amino-2-oxopropyl phosphate <=> Pyridoxine phosphate. 3-Amino-2-oxopropyl phosphate + 1-Deoxy-D-xylulose 5-phosphate <=> Pyridoxine phosphate + Orthophosphate + 2 H2O (R05838, EC 2.6.99.2). Catalysed by pyridoxine 5-phosphate synthase: pdxJ (Pla175_33000).
(7) Pyridoxine phosphate <=> Pyridoxal phosphate. Reaction R00278. No gene is listed for this step.

## Semi-phosphorylative Entner-Doudoroff pathway, gluconate => glycerate-3P (module M00308, partly present)
(1) D-Gluconic acid <=> 2-Dehydro-3-deoxy-D-gluconate. Reaction R01538. No gene is listed for this step.
(2) 2-Dehydro-3-deoxy-D-gluconate <=> 2-Dehydro-3-deoxy-6-phospho-D-gluconate. ATP + 2-Dehydro-3-deoxy-D-gluconate <=> ADP + 2-Dehydro-3-deoxy-6-phospho-D-gluconate (R01541, EC 2.7.1.45). Catalysed by 2-dehydro-3-deoxygluconokinase: kdgK_2 (Pla175_25830), kdgK_3 (Pla175_47780).
(3) 2-Dehydro-3-deoxy-6-phospho-D-gluconate <=> D-Glyceraldehyde 3-phosphate + Pyruvate (R05605, EC 4.1.2.14). Catalysed by 2-dehydro-3-deoxyphosphogluconate aldolase / (4S)-4-hydroxy-2-oxoglutarate aldolase: eda (Pla175_31500).
(4) D-Glyceraldehyde 3-phosphate <=> 3-Phospho-D-glyceroyl phosphate. Reaction R01061 (gapA), as in step 6 of module M00001.
(5) 3-Phospho-D-glyceroyl phosphate <=> 3-Phospho-D-glycerate. Reaction R01512 (pgk_tpi), as in step 7 of module M00001.

## Molybdenum cofactor biosynthesis, GTP => molybdenum cofactor (module M00880, partly present)
(1) GTP <=> (8S)-3',8-Cyclo-7,8-dihydroguanosine 5'-triphosphate. GTP + S-Adenosyl-L-methionine + Reduced acceptor <=> (8S)-3',8-Cyclo-7,8-dihydroguanosine 5'-triphosphate + 5'-Deoxyadenosine + L-Methionine + Acceptor (R09394, EC 4.1.99.22). Catalysed by GTP 3',8-cyclase: moaA (Pla175_35390).
(2) (8S)-3',8-Cyclo-7,8-dihydroguanosine 5'-triphosphate <=> Precursor Z. (8S)-3',8-Cyclo-7,8-dihydroguanosine 5'-triphosphate + H2O <=> Precursor Z + Diphosphate (R11372, EC 4.6.1.17). Catalysed by cyclic pyranopterin monophosphate synthase: moaC1 (Pla175_39870).
(3) Precursor Z <=> Molybdopterin. Reaction R09395. No gene is listed for this step.
(4) Molybdopterin <=> Adenylated molybdopterin. ATP + Molybdopterin <=> Diphosphate + Adenylated molybdopterin (R09726, EC 2.7.7.75). Catalysed by molybdopterin adenylyltransferase: moaB (Pla175_04340).
(5) Adenylated molybdopterin <=> Molybdoenzyme molybdenum cofactor. Adenylated molybdopterin + Molybdate <=> Molybdoenzyme molybdenum cofactor + AMP + H2O (R09735, EC 2.10.1.1). Catalysed by molybdopterin molybdotransferase: moeA (Pla175_45050).

## Pyrimidine deoxyribonucleotide biosynthesis, UDP => dTTP (module M00938, partly present)
(1) UDP <=> dUDP. Reaction R02018. No gene is listed for this step.
(2) dUDP <=> dUTP. Reaction R02331 (ndk), as in step 8 of module M00053.
(3) dUTP <=> dUMP. Reaction R02100. No gene is listed for this step.
(4) dUMP <=> dTMP. dUMP + 5,10-Methylenetetrahydrofolate <=> Dihydrofolate + dTMP (R02101, EC 2.1.1.45). Catalysed by thymidylate synthase: thyA (Pla175_05340).
(5) dTMP <=> dTDP. ATP + dTMP <=> ADP + dTDP (R02094, EC 2.7.4.9). Catalysed by dTMP kinase: tmk (Pla175_49170).
(6) dTDP <=> dTTP. ATP + dTDP <=> ADP + dTTP (R02093, EC 2.7.4.6). Catalysed by nucleoside-diphosphate kinase: ndk.

## Phenylalanine biosynthesis, chorismate => phenylpyruvate => phenylalanine (module M00024, partly present)
(1) Chorismate <=> Prephenate (R01715, EC 5.4.99.5). Catalysed by chorismate mutase: aroH (Pla175_41660); chorismate mutase / prephenate dehydratase: pheA (Pla175_40810).
(2) Prephenate <=> Phenylpyruvate. Prephenate <=> Phenylpyruvate + H2O + CO2 (R01373, EC 4.2.1.51). Catalysed by chorismate mutase / prephenate dehydratase: pheA.
(3) Phenylpyruvate <=> L-Phenylalanine. L-Phenylalanine + 2-Oxoglutarate <=> Phenylpyruvate + L-Glutamate (R00694, EC 2.6.1.1, 2.6.1.9). Catalysed by aspartate aminotransferase: aspC (Pla175_02780); histidinol-phosphate aminotransferase: hisC.

## C10-C20 isoprenoid biosynthesis, bacteria (module M00364, partly present)
(1) Dimethylallyl diphosphate + Isopentenyl diphosphate <=> Geranyl diphosphate. Dimethylallyl diphosphate + Isopentenyl diphosphate <=> Diphosphate + Geranyl diphosphate (R01658, EC 2.5.1.1). Catalysed by geranylgeranyl diphosphate synthase, type II: Pla175_07040.
(2) Geranyl diphosphate + Isopentenyl diphosphate <=> trans,trans-Farnesyl diphosphate. Geranyl diphosphate + Isopentenyl diphosphate <=> Diphosphate + trans,trans-Farnesyl diphosphate (R02003, EC 2.5.1.10). Catalysed by geranylgeranyl diphosphate synthase, type II: Pla175_07040.
(3) trans,trans-Farnesyl diphosphate + Isopentenyl diphosphate <=> Geranylgeranyl diphosphate. trans,trans-Farnesyl diphosphate + Isopentenyl diphosphate <=> Diphosphate + Geranylgeranyl diphosphate (R02061, EC 2.5.1.29). Catalysed by geranylgeranyl diphosphate synthase, type II: Pla175_07040.

## Methionine degradation (module M00035, partly present)
(1) L-Methionine <=> S-Adenosyl-L-methionine. Orthophosphate + Diphosphate + S-Adenosyl-L-methionine <=> ATP + L-Methionine + H2O (R00177, EC 2.5.1.6). Catalysed by S-adenosylmethionine synthetase: metK (Pla175_12260).
(2) S-Adenosyl-L-methionine <=> S-Adenosyl-L-homocysteine. S-Adenosyl-L-methionine + DNA cytosine <=> S-Adenosyl-L-homocysteine + 5-Methylcytosine in DNA (R04858, EC 2.1.1.37). Catalysed by DNA (cytosine-5)-methyltransferase 1: hhaIM (Pla175_19900).
(3) S-Adenosyl-L-homocysteine <=> L-Homocysteine. S-Adenosyl-L-homocysteine + H2O <=> Adenosine + L-Homocysteine (R00192, EC 3.13.2.1). Catalysed by adenosylhomocysteinase: Pla175_45620.
(4) L-Serine + L-Homocysteine <=> L-Cystathionine. Reaction R01290. No gene is listed for this step.

## C1-unit interconversion, prokaryotes (module M00140, partly present)
(1) Tetrahydrofolate <=> 5,10-Methylenetetrahydrofolate. Reaction R00945 (glyA), as in step 1 of module M00346.
(2) 5,10-Methylenetetrahydrofolate <=> 5,10-Methenyltetrahydrofolate. 5,10-Methylenetetrahydrofolate + NADP+ <=> 5,10-Methenyltetrahydrofolate + NADPH (R01220, EC 1.5.1.5). Catalysed by methylenetetrahydrofolate/methylenetetrahydromethanopterin dehydrogenase (NADP+): mtdA (Pla175_50930); methylenetetrahydrofolate dehydrogenase (NADP+) / methenyltetrahydrofolate cyclohydrolase: folD (Pla175_42500).
(3) 5,10-Methenyltetrahydrofolate <=> 10-Formyltetrahydrofolate. 5,10-Methenyltetrahydrofolate + H2O <=> 10-Formyltetrahydrofolate + H+ (R01655, EC 3.5.4.9). Catalysed by methylenetetrahydrofolate dehydrogenase (NADP+) / methenyltetrahydrofolate cyclohydrolase: folD.
(4) 10-Formyltetrahydrofolate <=> Tetrahydrofolate. Reaction R00943. No gene is listed for this step.

## Isoleucine biosynthesis, pyruvate => 2-oxobutanoate (module M00535, partly present)
(1) Pyruvate <=> (R)-2-Methylmalate. Reaction R07399. No gene is listed for this step.
(2) (R)-2-Methylmalate <=> 2-Methylmaleate. (R)-2-Methylmalate <=> 2-Methylmaleate + H2O (R03896, EC 4.2.1.35). Catalysed by 3-isopropylmalate/(R)-2-methylmalate dehydratase large subunit: leuC; 3-isopropylmalate/(R)-2-methylmalate dehydratase small subunit: leuD.
(3) 2-Methylmaleate <=> D-erythro-3-Methylmalate. 2-Methylmaleate + H2O <=> D-erythro-3-Methylmalate (R03898, EC 4.2.1.35). Catalysed by 3-isopropylmalate/(R)-2-methylmalate dehydratase large subunit: leuC; 3-isopropylmalate/(R)-2-methylmalate dehydratase small subunit: leuD.
(4) D-erythro-3-Methylmalate <=> 2-Oxobutanoate. 2-Oxobutanoate + CO2 + NADH + H+ <=> D-erythro-3-Methylmalate + NAD+ (R00994, EC 1.1.1.85). Catalysed by 3-isopropylmalate dehydrogenase: ttuC', leuB.

## Dissimilatory nitrate reduction, nitrate => ammonia (module M00530, partly present)
(1) Nitrate <=> Nitrite. Reaction R00798 (nasC, napA), as in step 1 of module M00531. Alternatively: 2 Ferrocytochrome + Nitrate <=> 2 Ferricytochrome + Nitrite + H2O (R03071, EC 1.9.6.1). Catalysed by nitrate reductase (cytochrome): napA.
(2) Nitrite <=> Ammonia. Ammonia + 2 H2O + 6 Ferricytochrome c <=> Nitrite + 6 Ferrocytochrome c + 6 H+ (R05712, EC 1.7.2.2). Catalysed by nitrite reductase (cytochrome c-552): nrfA (Pla175_03740); cytochrome c nitrite reductase small subunit: nrfH (Pla175_03750).

## Betaine degradation, bacteria, betaine => pyruvate (module M00975, partly present)
(1) Betaine <=> N,N-Dimethylglycine. Reaction R13016. No gene is listed for this step.
(2) N,N-Dimethylglycine <=> Sarcosine. Reaction R01564 or R01565 or R13028. No gene is listed for this step.
(3) Sarcosine <=> Glycine. Sarcosine + H2O + Oxygen <=> Glycine + Formaldehyde + Hydrogen peroxide (R00610, EC 1.5.3.1). Catalysed by sarcosine oxidase: soxA (Pla175_15610).
(4) Glycine <=> L-Serine. Reaction R00945 (glyA), as in step 1 of module M00346.
(5) L-Serine <=> Pyruvate. L-Serine <=> Pyruvate + Ammonia (R00220, EC 4.3.1.17). Catalysed by L-serine dehydratase: sdaA (Pla175_26350).

## Hydroxyproline degradation, trans-4-hydroxy-L-proline => 2-oxoglutarate (module M00948, partly present)
(1) Hydroxyproline <=> cis-4-Hydroxy-D-proline (R03296, EC 5.1.1.8). Catalysed by 4-hydroxyproline epimerase: Pla175_21570.
(2) cis-4-Hydroxy-D-proline <=> 1-Pyrroline-4-hydroxy-2-carboxylate. Reaction R11428. No gene is listed for this step.
(3) 1-Pyrroline-4-hydroxy-2-carboxylate <=> 2,5-Dioxopentanoate. 1-Pyrroline-4-hydroxy-2-carboxylate + H2O <=> 2,5-Dioxopentanoate + Ammonia (R02280, EC 3.5.4.22). Catalysed by 1-pyrroline-4-hydroxy-2-carboxylate deaminase: dapA_1 (Pla175_21550).
(4) 2,5-Dioxopentanoate <=> 2-Oxoglutarate. 2,5-Dioxopentanoate + NADP+ + H2O <=> 2-Oxoglutarate + NADPH + H+ (R00264, EC 1.2.1.26, 1.2.1.3). Catalysed by aldehyde dehydrogenase (NAD+): puuC (Pla175_07980); 2,5-dioxopentanoate dehydrogenase: Pla175_21560.

## Guanine ribonucleotide degradation, GMP => Urate (module M00959, partly present)
(1) GMP <=> Guanosine. GMP + H2O <=> Guanosine + Orthophosphate (R01227, EC 3.1.3.5). Catalysed by 5'-nucleotidase: yutF; 5'/3'-nucleotidase: surE.
(2) Guanosine <=> Guanine. Guanosine + Orthophosphate <=> Guanine + alpha-D-Ribose 1-phosphate (R02147, EC 2.4.2.1). Catalysed by purine-nucleoside phosphorylase: punA_1, punA_2; purine/pyrimidine-nucleoside phosphorylase: Pla175_11420.
(3) Guanine <=> Xanthine. Reaction R01676. No gene is listed for this step.
(4) Xanthine <=> Urate. Reaction R02103 (kdhB, mop), as in step 1 of module M00546.

## Methanofuran biosynthesis (module M00935, partly present)
(1) D-Glyceraldehyde 3-phosphate <=> (5-Formylfuran-3-yl)methyl phosphate. (5-Formylfuran-3-yl)methyl phosphate + Orthophosphate + 2 H2O <=> 2 D-Glyceraldehyde 3-phosphate (R10935, EC 4.2.3.153). Catalysed by (5-formylfuran-3-yl)methyl phosphate synthase: Pla175_10250.
(2) (5-Formylfuran-3-yl)methyl phosphate <=> [5-(Aminomethyl)furan-3-yl]methyl phosphate. Reaction R11038. No gene is listed for this step.
(3) [5-(Aminomethyl)furan-3-yl]methyl phosphate <=> [5-(Aminomethyl)furan-3-yl]methyl diphosphate. Reaction R11039. No gene is listed for this step.
(4) New starting compound: L-Tyrosine <=> Tyramine. Reaction R00736. No gene is listed for this step.
(5) Tyramine <=> gamma-Glutamyltyramine. ATP + Tyramine + L-Glutamate <=> ADP + Orthophosphate + gamma-Glutamyltyramine (R10902, EC 6.3.4.24). Catalysed by tyramine---L-glutamate ligase: Pla175_21270.
(6) [5-(Aminomethyl)furan-3-yl]methyl diphosphate + gamma-Glutamyltyramine <=> (4-{4-[2-(gamma-L-Glutamylamino)ethyl]phenoxymethyl}furan-2-yl)methanamine. [5-(Aminomethyl)furan-3-yl]methyl diphosphate + gamma-Glutamyltyramine <=> (4-{4-[2-(gamma-L-Glutamylamino)ethyl]phenoxymethyl}furan-2-yl)methanamine + Diphosphate (R11040, EC 2.5.1.131). Catalysed by (4-(4-[2-(gamma-L-glutamylamino)ethyl]phenoxymethyl)furan-2-yl)methanamine synthase: Pla175_21260.

## Serine biosynthesis, glycerate-3P => serine (module M00020, partly present)
(1) 3-Phospho-D-glycerate <=> 3-Phosphonooxypyruvate. 3-Phospho-D-glycerate + NAD+ <=> 3-Phosphonooxypyruvate + NADH + H+ (R01513, EC 1.1.1.95). Catalysed by D-3-phosphoglycerate dehydrogenase / 2-oxoglutarate reductase: serA_1 (Pla175_10680), Pla175_40290.
(2) 3-Phosphonooxypyruvate <=> O-Phospho-L-serine. O-Phospho-L-serine + 2-Oxoglutarate <=> 3-Phosphonooxypyruvate + L-Glutamate (R04173, EC 2.6.1.52). Catalysed by phosphoserine aminotransferase: serC.
(3) O-Phospho-L-serine <=> L-Serine. Reaction R00582. No gene is listed for this step.

## Glycogen degradation, glycogen => glucose-6P (module M00855, partly present)
(1) Starch <=> D-Glucose 1-phosphate. Starch + Orthophosphate <=> Amylose + D-Glucose 1-phosphate (R02111, EC 2.4.1.1). Catalysed by glycogen phosphorylase: malP (Pla175_04460); 4-alpha-glucanotransferase: amyA (Pla175_02850).
(2) D-Glucose 1-phosphate <=> D-Glucose 6-phosphate (R08639, EC 5.4.2.2). Catalysed by phosphoglucomutase: pgcA (Pla175_44270).

## Lipoic acid biosynthesis, plants and bacteria, octanoyl-ACP => dihydrolipoyl-E2/H (module M00881, partly present)
(1) Octanoyl-[acp] <=> [Lipoyl-carrier protein E2]-N6-octanoyl-L-lysine. Reaction R12427. No gene is listed for this step.
(2) [Lipoyl-carrier protein E2]-N6-octanoyl-L-lysine <=> Enzyme N6-(dihydrolipoyl)lysine. [Lipoyl-carrier protein E2]-N6-octanoyl-L-lysine + [Fe-S] cluster scaffold protein carrying a [4Fe-4S]2+ cluster + 2 S-Adenosyl-L-methionine + 2 Reduced [2Fe-2S] ferredoxin + 8 H+ <=> Enzyme N6-(dihydrolipoyl)lysine + [Fe-S] cluster scaffold protein + 2 Hydrogen sulfide + 4 Fe2+ + 2 L-Methionine + 2 5'-Deoxyadenosine + 2 Oxidized [2Fe-2S] ferredoxin (R12423, EC 2.8.1.8). Catalysed by lipoyl synthase: lipA (Pla175_33210).
(3) From the substrate of step 1: Octanoyl-[acp] <=> [Glycine cleavage system H]-N6-octanoyl-L-lysine. Reaction R12428. No gene is listed for this step.
(4) [Glycine cleavage system H]-N6-octanoyl-L-lysine <=> Dihydrolipoylprotein. [Glycine cleavage system H]-N6-octanoyl-L-lysine + [Fe-S] cluster scaffold protein carrying a [4Fe-4S]2+ cluster + 2 S-Adenosyl-L-methionine + 2 Reduced [2Fe-2S] ferredoxin + 8 H+ <=> Dihydrolipoylprotein + [Fe-S] cluster scaffold protein + 2 Hydrogen sulfide + 4 Fe2+ + 2 L-Methionine + 2 5'-Deoxyadenosine + 2 Oxidized [2Fe-2S] ferredoxin (R12424, EC 2.8.1.8). Catalysed by lipoyl synthase: lipA.

## UDP-GlcNAc biosynthesis, eukaryotes, Fru-6P => UDP-GlcNAc (module M00892, partly present)
(1) D-Fructose 6-phosphate <=> D-Glucosamine 6-phosphate. L-Glutamine + D-Fructose 6-phosphate <=> L-Glutamate + D-Glucosamine 6-phosphate (R00768, EC 2.6.1.16). Catalysed by glutamine---fructose-6-phosphate transaminase (isomerizing): glmS_2 (Pla175_47550).
(2) D-Glucosamine 6-phosphate <=> N-Acetyl-D-glucosamine 6-phosphate. Reaction R02058. No gene is listed for this step.
(3) N-Acetyl-D-glucosamine 6-phosphate <=> N-Acetyl-alpha-D-glucosamine 1-phosphate. Reaction R08193. No gene is listed for this step.
(4) N-Acetyl-alpha-D-glucosamine 1-phosphate <=> UDP-N-acetyl-alpha-D-glucosamine. UTP + N-Acetyl-alpha-D-glucosamine 1-phosphate <=> Diphosphate + UDP-N-acetyl-alpha-D-glucosamine (R00416, EC 2.7.7.23). Catalysed by UDP-N-acetylglucosamine/UDP-N-acetylgalactosamine diphosphorylase: Pla175_12270; UDP-N-acetylglucosamine pyrophosphorylase: glmU (Pla175_10780).

## UDP-GalNAcA biosynthesis, UDP-GlcNAc => UDP-GalNAcA (module M01036, partly present)
(1) UDP-N-acetyl-alpha-D-glucosamine <=> UDP-N-acetyl-2-amino-2-deoxy-D-glucuronate. Reaction R00421. No gene is listed for this step.
(2) UDP-N-acetyl-2-amino-2-deoxy-D-glucuronate <=> UDP-N-acetyl-D-galactosaminuronic acid (R08706, EC 5.1.3.45). Catalysed by UDP-N-acetylglucosamine/UDP-N-acetyl-alpha-D-glucosaminouronate 4-epimerase: Pla175_45670.
(3) From the substrate of step 1: UDP-N-acetyl-alpha-D-glucosamine <=> UDP-N-acetyl-D-galactosamine (R00418, EC 5.1.3.7). Catalysed by UDP-N-acetylglucosamine/UDP-N-acetyl-alpha-D-glucosaminouronate 4-epimerase: Pla175_45670.
(4) UDP-N-acetyl-D-galactosamine <=> UDP-N-acetyl-D-galactosaminuronic acid. Reaction R06894. No gene is listed for this step.

## dTDP-6-deoxy-L-Tal biosynthesis, Glc-1P => dTDP-6-deoxy-L-Tal (module M01022, partly present)
(1) D-Glucose 1-phosphate <=> dTDP-glucose. Reaction R02328. No gene is listed for this step.
(2) dTDP-glucose <=> dTDP-4-oxo-6-deoxy-D-glucose. dTDP-glucose <=> dTDP-4-oxo-6-deoxy-D-glucose + H2O (R06513, EC 4.2.1.46). Catalysed by dTDP-glucose 4,6-dehydratase: rfbB (Pla175_39210).
(3) dTDP-4-oxo-6-deoxy-D-glucose <=> dTDP-4-dehydro-beta-L-rhamnose (R06514, EC 5.1.3.13). Catalysed by dTDP-4-dehydrorhamnose 3,5-epimerase: rfbC (Pla175_27380).
(4) dTDP-4-dehydro-beta-L-rhamnose <=> dTDP-6-deoxy-beta-L-talose. Reaction R10190 or R02776. No gene is listed for this step.

## Further reactions
  3-Hydroxypropionyl-CoA <=> Propenoyl-CoA. 3-Hydroxypropionyl-CoA <=> Propenoyl-CoA + H2O (R03045, EC 4.2.1.17). Catalysed by 3-hydroxyacyl-CoA dehydrogenase / enoyl-CoA hydratase / 3-hydroxybutyryl-CoA epimerase / enoyl-CoA isomerase: fadB.
  Propenoyl-CoA <=> Propanoyl-CoA. Propanoyl-CoA + NADP+ <=> Propenoyl-CoA + NADPH + H+ (R00919, EC 1.3.1.-). Catalysed by acrylyl-CoA reductase (NADPH): acuI (Pla175_51860).
  trans,trans-Farnesyl diphosphate <=> Presqualene diphosphate. 2 trans,trans-Farnesyl diphosphate <=> Diphosphate + Presqualene diphosphate (R00702, EC 2.5.1.21). Catalysed by farnesyl-diphosphate farnesyltransferase: crtB (Pla175_40230).
  Presqualene diphosphate <=> Squalene. Presqualene diphosphate + NADPH + H+ <=> Diphosphate + Squalene + NADP+ (R02872, EC 2.5.1.21). Catalysed by farnesyl-diphosphate farnesyltransferase: crtB.
  2-Hydroxy-2,4-pentadienoate <=> 4-Hydroxy-2-oxopentanoate. 2-Hydroxy-2,4-pentadienoate + H2O <=> 4-Hydroxy-2-oxopentanoate (R02601, EC 4.2.1.80). Catalysed by 2-keto-4-pentenoate hydratase: mhpD (Pla175_10410).
  3-Oxo-OPC8-CoA <=> OPC6-CoA. OPC6-CoA + Acetyl-CoA <=> CoA + 3-Oxo-OPC8-CoA (R07891, EC 2.3.1.16). Catalysed by acetyl-CoA acyltransferase: fadA.
  3-Oxo-OPC6-CoA <=> OPC4-CoA. OPC4-CoA + Acetyl-CoA <=> CoA + 3-Oxo-OPC6-CoA (R07895, EC 2.3.1.16). Catalysed by acetyl-CoA acyltransferase: fadA.
  3-Oxo-OPC4-CoA <=> (+)-7-Isojasmonic acid CoA. (+)-7-Isojasmonic acid CoA + Acetyl-CoA <=> CoA + 3-Oxo-OPC4-CoA (R07899, EC 2.3.1.16). Catalysed by acetyl-CoA acyltransferase: fadA.
  (2S)-Ethylmalonyl-CoA <=> (2R)-Ethylmalonyl-CoA (R09979, EC 5.1.99.1). Catalysed by methylmalonyl-CoA/ethylmalonyl-CoA epimerase: Pla175_37700.
  2-Oxoglutarate <=> L-Glutamate. L-Glutamate + NADP+ + H2O <=> 2-Oxoglutarate + Ammonia + NADPH + H+ (R00248, EC 1.4.1.13, 1.4.1.4). Catalysed by glutamate dehydrogenase (NADP+): gdhA (Pla175_01260); glutamate synthase (NADPH) large chain: gltB_1 (Pla175_00810); glutamate synthase (NADPH) small chain: gltB_2 (Pla175_00830).
  D-Erythrose 4-phosphate + Glycerone phosphate <=> Sedoheptulose 1,7-bisphosphate. Sedoheptulose 1,7-bisphosphate <=> Glycerone phosphate + D-Erythrose 4-phosphate (R01829, EC 4.1.2.13). Catalysed by fructose-bisphosphate aldolase, class II: fda.
  S-Methyl-5-thio-D-ribose 1-phosphate <=> S-Methyl-5-thio-D-ribulose 1-phosphate (R04420, EC 5.3.1.23). Catalysed by methylthioribose-1-phosphate isomerase: mtnA (Pla175_08920).
  S-Methyl-5-thio-D-ribulose 1-phosphate <=> 2,3-Diketo-5-methylthiopentyl-1-phosphate. S-Methyl-5-thio-D-ribulose 1-phosphate <=> 2,3-Diketo-5-methylthiopentyl-1-phosphate + H2O (R07392, EC 4.2.1.109). Catalysed by methylthioribulose-1-phosphate dehydratase: mtnB (Pla175_09930).
  2,3-Diketo-5-methylthiopentyl-1-phosphate <=> 1,2-Dihydroxy-5-(methylthio)pent-1-en-3-one. 2,3-Diketo-5-methylthiopentyl-1-phosphate + H2O <=> 1,2-Dihydroxy-5-(methylthio)pent-1-en-3-one + Orthophosphate (R07395, EC 3.1.3.77). Catalysed by enolase-phosphatase E1: mtnC (Pla175_15730).
  1,2-Dihydroxy-5-(methylthio)pent-1-en-3-one <=> 4-Methylthio-2-oxobutanoic acid. 1,2-Dihydroxy-5-(methylthio)pent-1-en-3-one + Oxygen <=> 4-Methylthio-2-oxobutanoic acid + Formate (R07364, EC 1.13.11.54). Catalysed by 1,2-dihydroxy-3-keto-5-methylthiopentene dioxygenase: mtnD (Pla175_09920).
  Cobalt-dihydro-precorrin 6 <=> Cobalt-precorrin 7. Cobalt-dihydro-precorrin 6 + S-Adenosyl-L-methionine <=> Cobalt-precorrin 7 + S-Adenosyl-L-homocysteine + CO2 (R07774, EC 2.1.1.196). Catalysed by precorrin-6B C5,15-methyltransferase / cobalt-precorrin-6B C5,C15-methyltransferase: cobL (Pla175_39270).
  Cobalt-precorrin 7 <=> Cobalt-precorrin 8. Cobalt-precorrin 7 + S-Adenosyl-L-methionine <=> Cobalt-precorrin 8 + S-Adenosyl-L-homocysteine (R07775, EC 2.1.1.289). Catalysed by precorrin-6B C5,15-methyltransferase / cobalt-precorrin-6B C5,C15-methyltransferase: cobL.
  15-cis-Phytoene <=> all-trans-Phytofluene. 15-cis-Phytoene + Acceptor <=> all-trans-Phytofluene + Reduced acceptor (R09692, EC 1.3.99.28, 1.3.99.29, 1.3.99.31). Catalysed by phytoene desaturase: carC (Pla175_40220).
  all-trans-Phytofluene <=> all-trans-zeta-Carotene. all-trans-Phytofluene + Acceptor <=> all-trans-zeta-Carotene + Reduced acceptor (R04787, EC 1.3.99.28, 1.3.99.29, 1.3.99.31). Catalysed by phytoene desaturase: carC.
  all-trans-zeta-Carotene <=> all-trans-Neurosporene. all-trans-zeta-Carotene + Reduced acceptor + Oxygen <=> all-trans-Neurosporene + 2 H2O + Acceptor (R04798, EC 1.3.99.26, 1.3.99.28, 1.3.99.31). Catalysed by phytoene desaturase: carC.
  all-trans-Neurosporene <=> Lycopene. all-trans-Neurosporene + Reduced acceptor + Oxygen <=> Lycopene + Acceptor + 2 H2O (R04800, EC 1.3.99.26, 1.3.99.31). Catalysed by phytoene desaturase: carC.
  trans-Anhydromevalonate 5-phosphate <=> Isopentenyl phosphate. trans-Anhydromevalonate 5-phosphate <=> Isopentenyl phosphate + CO2 (R12895, EC 4.1.1.126). Catalysed by flavin prenyltransferase: Pla175_15000.
  (S)-2-Hydroxyglutarate <=> 2-Oxoglutarate. (S)-2-Hydroxyglutarate + Quinone <=> 2-Oxoglutarate + Hydroquinone (R12217, EC 1.1.5.13). Catalysed by (S)-2-hydroxyglutarate dehydrogenase: lhgO (Pla175_46740).
  L-2-Aminoadipate 6-semialdehyde <=> L-2-Aminoadipate (R13037). Catalysed by L-aminoadipate-semialdehyde dehydrogenase: gabD (Pla175_10590).
  Precorrin 6Y <=> Precorrin 8X. 2 S-Adenosyl-L-methionine + Precorrin 6Y <=> 2 S-Adenosyl-L-homocysteine + Precorrin 8X + CO2 (R05149, EC 2.1.1.132). Catalysed by precorrin-6B C5,15-methyltransferase / cobalt-precorrin-6B C5,C15-methyltransferase: cobL.
  Glycolate + Oxygen <=> Glyoxylate + Hydrogen peroxide (R00475, EC 1.1.3.15). Catalysed by glycolate dehydrogenase FAD-linked subunit: Pla175_18920, Pla175_19060; glycolate dehydrogenase FAD-binding subunit: Pla175_19070; glycolate dehydrogenase iron-sulfur subunit: lutA_2 (Pla175_18930), lutA_3 (Pla175_19080).
  Glyoxylate + L-Glutamate <=> 2-Oxoglutarate + Glycine. Glycine + 2-Oxoglutarate <=> Glyoxylate + L-Glutamate (R00372, EC 2.6.1.44). Catalysed by alanine-glyoxylate transaminase / (R)-3-amino-2-methylpropionate-pyruvate transaminase: tpa (Pla175_14200).
  Glyoxylate <=> Glycine. L-Alanine + Glyoxylate <=> Pyruvate + Glycine (R00369, EC 2.6.1.44). Catalysed by alanine-glyoxylate transaminase / (R)-3-amino-2-methylpropionate-pyruvate transaminase: tpa.
  Uridine <=> alpha-D-Ribose 1-phosphate. Uridine + Orthophosphate <=> Uracil + alpha-D-Ribose 1-phosphate (R01876, EC 2.4.2.2). Catalysed by purine/pyrimidine-nucleoside phosphorylase: Pla175_11420.
  D-Ribulose 1-phosphate <=> Glycerone phosphate. D-Ribulose 1-phosphate <=> Glycerone phosphate + Glycolaldehyde (R12696, EC 4.1.2.17). Catalysed by L-fuculose-phosphate aldolase: ulaF (Pla175_40330).
  1-Deoxy-D-xylulose 5-phosphate + Iminoglycine + Thiocarboxy-[sulfur-carrier protein] <=> 2-[(2R,5Z)-2-Carboxy-4-methylthiazol-5(2H)-ylidene]ethyl phosphate. 1-Deoxy-D-xylulose 5-phosphate + Iminoglycine + Thiocarboxy-[sulfur-carrier protein] <=> 2-[(2R,5Z)-2-Carboxy-4-methylthiazol-5(2H)-ylidene]ethyl phosphate + Sulfur-carrier protein + 2 H2O (R10247, EC 2.8.1.10). Catalysed by thiazole synthase: thiG (Pla175_02050).
  Aminoimidazole ribotide <=> 4-Amino-2-methyl-5-(phosphooxymethyl)pyrimidine. Aminoimidazole ribotide + S-Adenosyl-L-methionine <=> 4-Amino-2-methyl-5-(phosphooxymethyl)pyrimidine + 5'-Deoxyadenosine + L-Methionine + Formate + CO (R03472, EC 4.1.99.17). Catalysed by phosphomethylpyrimidine synthase: thiC (Pla175_11170).
  4-Amino-5-hydroxymethyl-2-methylpyrimidine diphosphate + 2-(2-Carboxy-4-methylthiazol-5-yl)ethyl phosphate <=> Thiamin monophosphate. 4-Amino-5-hydroxymethyl-2-methylpyrimidine diphosphate + 2-(2-Carboxy-4-methylthiazol-5-yl)ethyl phosphate <=> Thiamin monophosphate + Diphosphate + CO2 (R10712, EC 2.5.1.3). Catalysed by thiamine-phosphate pyrophosphorylase: thiE (Pla175_12420).
  Demethylmenaquinol <=> Menaquinol. Demethylmenaquinol + S-Adenosyl-L-methionine <=> Menaquinol + S-Adenosyl-L-homocysteine (R09736, EC 2.1.1.163). Catalysed by demethylmenaquinone methyltransferase / 2-methoxy-6-polyprenyl-1,4-benzoquinol methylase: ubiE_4 (Pla175_14990).
  4-Hydroxybenzoate + all-trans-Polyprenyl diphosphate <=> 4-Hydroxy-3-polyprenylbenzoate. all-trans-Polyprenyl diphosphate + 4-Hydroxybenzoate <=> 4-Hydroxy-3-polyprenylbenzoate + Diphosphate (R05000, EC 2.5.1.39). Catalysed by 4-hydroxybenzoate polyprenyltransferase: ubiA (Pla175_15010).
  4-Hydroxy-3-polyprenylbenzoate <=> 2-Polyprenylphenol. 2-Polyprenylphenol + CO2 <=> 4-Hydroxy-3-polyprenylbenzoate (R04985, EC 4.1.1.98). Catalysed by 4-hydroxy-3-polyprenylbenzoate decarboxylase: Pla175_45130; flavin prenyltransferase: Pla175_15000.
